AGORA2 Helicobacter pylori GAM118Bi: Glycolysis/gluconeogenesis
Organism: Helicobacter pylori GAM118Bi
22 reactions and 21 genes.
Reactions are grouped by the subsystem they have in other AGORA2 strains.

1. alcohol dehydrogenase (ethanol), EC 1.1.1.1, 1.1.1.71
   Ethanol + Nicotinamide adenine dinucleotide <=> Acetaldehyde + proton + Nicotinamide adenine dinucleotide - reduced  (cytoplasm)
   Genes: WP_025453352.1 or HMPREF1399_RS10530 or HMPREF1399_RS08605 or HMPREF1399_RS10530 or WP_025453352.1 or HMPREF1399_RS08605

2. Aldehyde Dehydrogenase (Acetaldehyde, NAD), EC 1.2.1.3, 1.2.1.5
   Acetaldehyde + Water + Nicotinamide adenine dinucleotide => Acetate + 2 proton + Nicotinamide adenine dinucleotide - reduced  (cytoplasm)
   Genes: WP_001935390.1

3. Enolase, EC 4.2.1.11
   D-Glycerate 2-phosphate <=> Water + Phosphoenolpyruvate  (cytoplasm)
   Genes: 1159027.3.568_3.peg

4. Fructose-Bisphosphate Aldolase, EC 4.1.2.13
   D-Fructose 1,6-bisphosphate <=> Dihydroxyacetone phosphate + Glyceraldehyde 3-phosphate  (cytoplasm)
   Genes: 1159027.3.591_5.peg

5. Triose-Phosphate Isomerase, EC 5.3.1.1
   Dihydroxyacetone phosphate <=> Glyceraldehyde 3-phosphate  (cytoplasm)
   Genes: 1159027.3.610_45.peg

6. Glyceraldehyde-3-Phosphate Dehydrogenase, EC 1.2.1.12, 1.2.1.59
   Glyceraldehyde 3-phosphate + Nicotinamide adenine dinucleotide + hydrogenphosphate <=> 3-Phospho-D-glyceroyl phosphate + proton + Nicotinamide adenine dinucleotide - reduced  (cytoplasm)
   Genes: 1159027.3.1362_11.peg or 1159027.3.1391_11.peg

7. Diphosphoglyceromutase, EC 5.4.2.4
   3-Phospho-D-glyceroyl phosphate <=> 2,3-bisphosphonato-D-glycerate(5-) + proton  (cytoplasm)
   Genes: HMPREF1399_RS04040

8. Phosphoglycerate Kinase, EC 2.7.2.3
   3-Phospho-D-glycerate + ATP <=> 3-Phospho-D-glyceroyl phosphate + ADP  (cytoplasm)
   Genes: 1159027.3.1390_30.peg

9. Fructose-Bisphosphatase, EC 3.1.3.11
   D-Fructose 1,6-bisphosphate + Water => D-Fructose 6-phosphate + hydrogenphosphate  (cytoplasm)
   Genes: 1159027.3.1417_8.peg

10. beta-D-Glucose 6-phosphate ketol-isomerase, EC 5.3.1.9
   beta-D-glucose 6-phosphate <=> D-Fructose 6-phosphate  (cytoplasm)
   Genes: HMPREF1399_RS05405 or WP_000957663.1

11. Glucose-6-Phosphate Isomerase, EC 5.3.1.9
   D-Glucose 6-phosphate <=> D-Fructose 6-phosphate  (cytoplasm)
   Genes: 1159027.3.193_27.peg

12. Hexokinase (D-Glucose:ATP), EC 2.7.1.1, 2.7.1.2
   ATP + D-glucose => ADP + D-Glucose 6-phosphate + proton  (cytoplasm)
   Genes: HMPREF1399_RS10525 or WP_001126926.1

13. alpha-D-Glucose 6-phosphate ketol-isomerase, EC 5.3.1.9
   D-Glucose 6-phosphate <=> beta-D-glucose 6-phosphate  (cytoplasm)
   Genes: WP_000957663.1 or HMPREF1399_RS05405

14. Phosphoglucomutase, EC 5.4.2.2, 5.4.2.5, 5.4.2.8
   D-Glucose 1-phosphate <=> D-Glucose 6-phosphate  (cytoplasm)
   Genes: HMPREF1399_RS04040

15. ATPD-glucose 6-phosphotransferase, EC 2.7.1.1
   ATP + beta D-glucose => ADP + beta-D-glucose 6-phosphate + proton  (cytoplasm)
   Genes: HMPREF1399_RS10525 or WP_001126926.1

16. Phosphofructokinase, EC 2.7.1.11
   ATP + D-Tagatose 6-phosphate => ADP + proton + D-Tagatose 1,6-biphosphate  (cytoplasm)
   Genes: WP_001935226.1

17. Phosphoglycerate Mutase, EC 5.4.2.1, 5.4.2.11, 5.4.2.12
   D-Glycerate 2-phosphate <=> 3-Phospho-D-glycerate  (cytoplasm)
   Genes: 1159027.3.46_34.peg

18. phosphoenolpyruvate synthase, EC 2.7.9.2
   ATP + Water + Pyruvate => AMP + 2 proton + Phosphoenolpyruvate + hydrogenphosphate  (cytoplasm)
   Genes: WP_001935027.1 or HMPREF1399_RS02635

19. D-Glyceraldehyde:NAD+ Oxidoreductase Ec:1.2.1.3
   D-Glyceraldehyde + Water + Nicotinamide adenine dinucleotide <=> D-glycerate + 2 proton + Nicotinamide adenine dinucleotide - reduced  (cytoplasm)
   Genes: WP_001935390.1

20. pyruvate dehydrogenase (lipoamide), EC 1.2.4.1
   proton + lipoamide + Pyruvate => S-Acetyldihydrolipoamide + Carbon dioxide  (cytoplasm)

21. pyruvate dehydrogenase (dihydrolipoamide) reversible, EC 2.3.1.12
   S-Acetyldihydrolipoamide + Coenzyme A <=> Acetyl-CoA + dihydrolipoamide  (cytoplasm)

22. pyruvate dehydrogenase (dihydrolipoamide dehydrogenase), EC 1.8.1.4
   dihydrolipoamide + Nicotinamide adenine dinucleotide => proton + lipoamide + Nicotinamide adenine dinucleotide - reduced  (cytoplasm)